Path2Models BMID000000140539: Xylene degradation
Organism: Weissella koreensis (strain KACC 15510)
4 reactions and 3 genes.
The model assigns no subsystems; reactions are grouped by the KEGG pathway of their KEGG reaction, so a group may be only a fragment of its pathway. Arrows are two-way because the pipeline did not curate directions.

- H(+) + NADH(2-) + acetyl-CoA(4-) <=> CoA + acetaldehyde + NAD(+) in the intracellular. acetaldehyde:NAD+ oxidoreductase (CoA-acetylating) (EC 1.2.1.10), encoded by adhE or MetaCyc_GH3T_886_MONOMER.
- 2-Hydroxy-5-methyl-cis,cis-muconate <=> 5-methyl-2-oxo-3-hexene-1,6-dioate in the intracellular. 2-Hydroxy-5-methyl-cis,cis-muconate 2-Oxo-5-methyl-cis-muconate isomerase (EC 5.3.2.-), encoded by WKK_RS00730.
- 2-Hydroxy-cis-hex-2,4-dienoate + H2O <=> 4-hydroxy-2-oxohexanoate in the intracellular. R05297 (EC 4.2.1.132, 4.2.1.80), no gene assigned.
- pyruvate + propanal <=> 4-hydroxy-2-oxohexanoate in the intracellular. R05298 (EC 4.1.3.-, 4.1.3.39), no gene assigned.

Genes: adhE, MetaCyc_GH3T_886_MONOMER, WKK_RS00730